Transport in Cryptobacterium curtum DSM 15641
Subsystem of EMBL GEMs Cryptobacterium curtum DSM 15641, a genome-scale metabolic model of Cryptobacterium curtum DSM 15641. It holds 51 reactions and 41 genes.
The model file names no subsystems; reactions are grouped by the subsystem or pathway that their identifiers have in BiGG, VMH, KEGG or MetaCyc, so a group may be only a fragment of its pathway.

1. 4-hydroxy-L-threonine transport
   4-Hydroxy-L-threonine [extracellular space] ⇌ 4-Hydroxy-L-threonine [periplasm]

2. 4 aminobenzoate extracellular to cytosol
   4-Aminobenzoate [extracellular space] ⇌ 4-Aminobenzoate [cytosol]

3. AMP transport inout via proton symport
   AMP [extracellular space] + H+ [extracellular space] ⇌ AMP [cytosol] + H+ [cytosol]

4. Calcium transport inout via proton antiporter
   Calcium [cytosol] + H+ [extracellular space] ⇌ H+ [cytosol] + Calcium [extracellular space]

5. Cadmium transport out via ABC system, EC 3.6.3.46
   ATP [cytosol] + Cadmium [cytosol] + H2O [cytosol] → ADP [cytosol] + H+ [cytosol] + Phosphate [cytosol] + Cadmium [extracellular space]
   Genes: WP_015778912.1 or WP_041225267.1

6. Cadminum transport out via antiport
   Cadmium [cytosol] + H+ [extracellular space] + Potassium [extracellular space] → H+ [cytosol] + Potassium [cytosol] + Cadmium [extracellular space]
   Genes: WP_012802897.1

7. Citrulline reversible transport via proton symport
   H+ [extracellular space] + L-Citrulline [extracellular space] ⇌ L-Citrulline [cytosol] + H+ [cytosol]

8. Cobalt transport via ABC system
   ATP [cytosol] + H2O [cytosol] + Co2+ [extracellular space] → ADP [cytosol] + Co2+ [cytosol] + H+ [cytosol] + Phosphate [cytosol]
   Genes: WP_015778800.1 and WP_015778801.1 and WP_015778802.1

9. Cytosine transport in via proton symport
   Cytosine [extracellular space] + H+ [extracellular space] → Cytosine [cytosol] + H+ [cytosol]
   Genes: WP_012803320.1

10. Cys Gly transport in via symport
   Cys-Gly [extracellular space] + H+ [extracellular space] → Cys-Gly [cytosol] + H+ [cytosol]

11. D-alanine transport via proton symport
   D-Alanine [extracellular space] + H+ [extracellular space] ⇌ D-Alanine [cytosol] + H+ [cytosol]
   Genes: WP_012802462.1

12. Dodecanoate transport via proton symport
   Dodecanoate (n-C12:0) [periplasm] + H+ [periplasm] → Dodecanoate (n-C12:0) [cytosol] + H+ [cytosol]

13. Iron (II) transport via ABC system
   ATP [cytosol] + H2O [cytosol] + Fe2+ [extracellular space] → ADP [cytosol] + Fe2+ [cytosol] + H+ [cytosol] + Phosphate [cytosol]
   Genes: WP_015778840.1 or (WP_015778840.1 and WP_015778841.1)

14. Iron (III) transport via ABC system, EC 3.6.3.30
   ATP [cytosol] + H2O [cytosol] + Fe3+ [extracellular space] → ADP [cytosol] + Fe3+ [cytosol] + H+ [cytosol] + Phosphate [cytosol]
   Genes: (WP_012802606.1 and WP_012802607.1 and WP_012802608.1) or (WP_012802606.1 and WP_012802608.1 and WP_012803428.1) or (WP_012802606.1 and WP_012802608.1 and WP_015778697.1)

15. Folate transport via proton simport
   H+ [extracellular space] + Folate [extracellular space] ⇌ H+ [cytosol] + Folate [cytosol]

16. D-fructose transport via PEP:Pyr PTS
   Phosphoenolpyruvate [cytosol] + D-Fructose [extracellular space] → D-Fructose 1-phosphate [cytosol] + Pyruvate [cytosol]

17. L-glutamine transport via ABC system, EC 3.6.3.21
   ATP [cytosol] + H2O [cytosol] + L-Glutamine [extracellular space] → ADP [cytosol] + L-Glutamine [cytosol] + H+ [cytosol] + Phosphate [cytosol]
   Genes: WP_012803105.1 and WP_041225301.1 and WP_041225697.1

18. Glucan transport via ATP transporter
   ATP [cytosol] + H2O [cytosol] + Beta-1,3/1,4-glucan (Barley, n=6, Glc beta1->3,4 Glc) [extracellular space] → ADP [cytosol] + H+ [cytosol] + Phosphate [cytosol] + Beta-1,3/1,4-glucan (Barley, n=6, Glc beta1->3,4 Glc) [cytosol]

19. L glutamate transport via proton symport  reversible
   L-Glutamate [extracellular space] + H+ [extracellular space] ⇌ L-Glutamate [cytosol] + H+ [cytosol]
   Genes: WP_012802888.1

20. Na+/glutamate symport
   L-Glutamate [extracellular space] + Sodium [extracellular space] → L-Glutamate [cytosol] + Sodium [cytosol]
   Genes: WP_012802888.1

21. Glycine betaine transport via proton symport, reversible
   Glycine betaine [extracellular space] + H+ [extracellular space] ⇌ Glycine betaine [cytosol] + H+ [cytosol]

22. L-histidine transport via ABC system, EC 3.6.3.21
   ATP [cytosol] + H2O [cytosol] + L-Histidine [extracellular space] → ADP [cytosol] + H+ [cytosol] + L-Histidine [cytosol] + Phosphate [cytosol]

23. Ydroxyphenylacetate transport in via proton symporter
   H+ [extracellular space] + 4-Hydroxyphenylacetate [extracellular space] ⇌ H+ [cytosol] + 4-Hydroxyphenylacetate [cytosol]

24. Indoleacetaldehyde transport  extracellular
   Indole 3 acetaldehyde [cytosol] ⇌ Indole 3 acetaldehyde [extracellular space]

25. L-isoleucine transport via ABC system
   ATP [cytosol] + H2O [cytosol] + L-Isoleucine [extracellular space] → ADP [cytosol] + H+ [cytosol] + L-Isoleucine [cytosol] + Phosphate [cytosol]

26. Inosine transport in via proton symport
   H+ [extracellular space] + Inosine [extracellular space] → H+ [cytosol] + Inosine [cytosol]

27. Potassium transport via uniport (facilitated diffusion)
   Potassium [extracellular space] → Potassium [cytosol]
   Genes: WP_012802494.1 and WP_012802550.1

28. L LACt3
   L-Lactate [cytosol] + H+ [extracellular space] → H+ [cytosol] + L-Lactate [extracellular space]
   Genes: WP_015778662.1

29. Malate HNa lactate antiporter
   L-Lactate [cytosol] + Sodium [cytosol] + 2 H+ [extracellular space] + L-Malate [extracellular space] → 2 H+ [cytosol] + L-Malate [cytosol] + L-Lactate [extracellular space] + Sodium [extracellular space]
   Genes: WP_015778812.1

30. L malate reversible transport via proton symport
   H+ [extracellular space] + L-Malate [extracellular space] ⇌ H+ [cytosol] + L-Malate [cytosol]

31. MAN6P transport inout via proton symport
   H+ [extracellular space] + D-Mannose 6-phosphate [extracellular space] ⇌ H+ [cytosol] + D-Mannose 6-phosphate [cytosol]

32. L-methionine transport via ABC system
   ATP [cytosol] + H2O [cytosol] + L-Methionine [extracellular space] → ADP [cytosol] + H+ [cytosol] + L-Methionine [cytosol] + Phosphate [cytosol]
   Genes: WP_012803217.1 and WP_041225230.1 and WP_041225566.1

33. Magnesium transport via ABC system, EC 3.6.3.2
   ATP [cytosol] + H2O [cytosol] + Magnesium [extracellular space] → ADP [cytosol] + H+ [cytosol] + Magnesium [cytosol] + Phosphate [cytosol]
   Genes: WP_015778659.1

34. Manganese transport in via proton symport
   H+ [extracellular space] + Mn2+ [extracellular space] → H+ [cytosol] + Mn2+ [cytosol]
   Genes: WP_012802614.1

35. Molybdate transport via ABC system, EC 3.6.3.29
   ATP [cytosol] + H2O [cytosol] + Molybdate [extracellular space] → ADP [cytosol] + H+ [cytosol] + Molybdate [cytosol] + Phosphate [cytosol]
   Genes: WP_012802892.1 or (WP_012802797.1 and WP_012802798.1 and WP_012802799.1) or (WP_012802609.1 and WP_012802797.1 and WP_012802798.1 and WP_012802799.1)

36. Nitrate transport in via proton symport
   H+ [extracellular space] + Nitrate [extracellular space] → H+ [cytosol] + Nitrate [cytosol]

37. O-antigen unit (O5) translocase
   H+ [periplasm] + Undecaprenyl diphosphate galactose-rhamnose-mannose-abequose-acetyl [cytosol] → H+ [cytosol] + Undecaprenyl diphosphate galactose-rhamnose-mannose-abequose-acetyl [periplasm]

38. O-antigen unit (O5) translocase
   Undecaprenyl diphosphate galactose-rhamnose-mannose-abequose-acetyl [periplasm] → Undecaprenyl diphosphate galactose-rhamnose-mannose-abequose-acetyl [extracellular space]

39. PACt2r
   H+ [extracellular space] + Phenylacetic acid [extracellular space] ⇌ H+ [cytosol] + Phenylacetic acid [cytosol]

40. Phosphate transport via ABC system, EC 3.6.3.27
   ATP [cytosol] + H2O [cytosol] + Phosphate [extracellular space] → ADP [cytosol] + H+ [cytosol] + 2 Phosphate [cytosol]
   Genes: WP_015778918.1

41. Riboflavin transport in via proton symport
   H+ [extracellular space] + Riboflavin [extracellular space] → H+ [cytosol] + Riboflavin [cytosol]
   Genes: WP_015778799.1

42. Sulfur diffusion
   Sulfur [extracellular space] ⇌ Sulfur [cytosol]
   Genes: none (spontaneous)

43. Taurine transport via ABC system, EC 3.6.3.36
   ATP [cytosol] + H2O [cytosol] + Taurine [extracellular space] → ADP [cytosol] + H+ [cytosol] + Phosphate [cytosol] + Taurine [cytosol]
   Genes: WP_012802736.1 and WP_012802737.1 and WP_012802738.1

44. Thymine transport inout via proton symport
   H+ [extracellular space] + Thymine [extracellular space] ⇌ H+ [cytosol] + Thymine [cytosol]

45. UMP transport in via proton symport
   H+ [extracellular space] + UMP [extracellular space] ⇌ H+ [cytosol] + UMP [cytosol]

46. Uracil transport in via proton symport
   H+ [extracellular space] + Uracil [extracellular space] → H+ [cytosol] + Uracil [cytosol]
   Genes: WP_012803048.1

47. Zinc transport via ABC system, EC 3.6.3.5
   ATP [cytosol] + H2O [cytosol] + Zinc [extracellular space] → ADP [cytosol] + H+ [cytosol] + Phosphate [cytosol] + Zinc [cytosol]

48. Copper transport via ABC system, EC 3.6.3.4
   ATP [cytosol] + H2O [cytosol] + Cu2+ [extracellular space] → ADP [cytosol] + Cu2+ [cytosol] + H+ [cytosol] + Phosphate [cytosol]

49. Copper export via ATPase, EC 3.6.3.4
   ATP [cytosol] + Cu2+ [cytosol] + H2O [cytosol] → ADP [cytosol] + H+ [cytosol] + Phosphate [cytosol] + Cu2+ [extracellular space]
   Genes: WP_015778675.1

50. Formate transport in via proton symport
   Formate [extracellular space] + H+ [extracellular space] → Formate [cytosol] + H+ [cytosol]
   Genes: WP_012802526.1

51. Formate transport via diffusion
   Formate [cytosol] → Formate [extracellular space]
   Genes: WP_012802526.1

Genes: WP_015778912.1, WP_041225267.1, WP_012802897.1, WP_015778800.1, WP_015778801.1, WP_015778802.1, WP_012803320.1, WP_015778675.1, WP_012802462.1, WP_015778840.1, WP_015778841.1, WP_012802606.1, WP_012802607.1, WP_012802608.1, WP_012803428.1, WP_015778697.1, WP_012802526.1, WP_012803105.1, WP_041225301.1, WP_041225697.1, WP_012802888.1, WP_012802494.1, WP_012802550.1, WP_015778662.1, WP_015778812.1, WP_012803217.1, WP_041225230.1, WP_041225566.1, WP_015778659.1, WP_012802614.1, WP_012802892.1, WP_012802797.1, WP_012802798.1, WP_012802799.1, WP_012802609.1, WP_015778918.1, WP_015778799.1, WP_012802736.1, WP_012802737.1, WP_012802738.1, WP_012803048.1